AGORA2 Blautia torques ERR1203943: Folate metabolism
Organism: Blautia torques ERR1203943
20 reactions and 13 genes.

1. 4-amino-4-deoxychorismate synthase (ADCS), EC 2.6.1.85
   chorismate + L-glutamine → 4-amino-4-deoxychorismate + L-glutamate  (cytosol)
   Genes: ERR1203943.contigs.RAST.CDS.92
   MetaNetX MNXR30623

2. dihydrofolate synthase (DHFS), EC 6.3.2.12
   ATP + Dihydropteroate + L-glutamate → ADP + 7,8-Dihydrofolate + H+ + phosphate  (cytosol)
   Genes: (ERR1203943.contigs.RAST.CDS.1069 or ERR1203943.contigs.RAST.CDS.1405) and (ERR1203943.contigs.RAST.CDS.1405 or ERR1203943.contigs.RAST.CDS.1069)
   MetaNetX MNXR32670

3. dihydrofolate reductase (DHFOR2), EC 1.5.1.3
   7,8-Dihydrofolate + NADP+ ⇌ Folate + NADPH  (cytosol)
   Genes: ERR1203943.contigs.RAST.CDS.373
   MetaNetX MNXR2269

4. Dihydrofolate Reductase (DHFR), EC 1.5.1.3
   7,8-Dihydrofolate + H+ + NADPH ⇌ NADP+ + 5,6,7,8-Tetrahydrofolate  (cytosol)
   Genes: ERR1203943.contigs.RAST.CDS.373
   Rhea 15012; KEGG R00939; MetaNetX MNXR97401

5. TetrahydrofolateL-glutamate gamma-ligase (ADP-forming) (FPGS_tm), EC 6.3.2.17
   ATP + L-glutamate + 5,6,7,8-Tetrahydrofolate → ADP + H+ + phosphate + Tetrahydrofolyl-[Glu](2)  (cytosol)
   Genes: (ERR1203943.contigs.RAST.CDS.1069 or ERR1203943.contigs.RAST.CDS.1405) and (ERR1203943.contigs.RAST.CDS.1405 or ERR1203943.contigs.RAST.CDS.1069)
   MetaNetX MNXR82872

6. Formate-Tetrahydrofolate Ligase (FTHFL), EC 6.3.2.17
   ATP + Formate + 5,6,7,8-Tetrahydrofolate → 10-Formyltetrahydrofolate + ADP + phosphate  (cytosol)
   Genes: ERR1203943.contigs.RAST.CDS.1524
   MetaNetX MNXR2319

7. Folylpolyglutamate Synthetase (10Fthf) (FPGS7), EC 6.3.2.17
   10-Formyltetrahydrofolate + ATP + 4 L-glutamate → 10-formyltetrahydrofolate-[Glu](5) + ADP + 3 H2O + H+ + phosphate  (cytosol)
   Genes: (ERR1203943.contigs.RAST.CDS.1069 or ERR1203943.contigs.RAST.CDS.1405) and (ERR1203943.contigs.RAST.CDS.1405 or ERR1203943.contigs.RAST.CDS.1069)
   MetaNetX MNXR81305

8. Methenyltetrahydrofolate Cyclohydrolase (MTHFC), EC 3.5.4.9
   H2O + 5,10-Methenyltetrahydrofolate ⇌ 10-Formyltetrahydrofolate + H+  (cytosol)
   Genes: ERR1203943.contigs.RAST.CDS.1524 or (ERR1203943.contigs.RAST.CDS.1525 and ERR1203943.contigs.RAST.CDS.1525)
   Rhea 23703; KEGG R01655; MetaNetX MNXR101748

9. alkaline phosphatase (Dihydroneopterin) (AKP1), EC 3.1.3.1
   7,8-dihydroneopterin 3-triphosphate(4-) + 3 H2O → Dihydroneopterin + 2 H+ + 3 phosphate  (cytosol)
   Genes: ERR1203943.contigs.RAST.CDS.1067
   MetaNetX MNXR603

10. Meso-diaminopimelate D-dehydrogenase (DAPMDH), EC 1.4.1.16
   meso-2,6-Diaminoheptanedioate + H2O + NADP+ ⇌ H+ + L-2-Amino-6-oxopimelate + NADPH + Ammonium  (cytosol)
   Genes: ERR1203943.contigs.RAST.CDS.1200
   MetaNetX MNXR93769

11. dihydropteroate synthase (DHPS), EC 2.5.1.15
   2-Amino-4-hydroxy-6-hydroxymethyl-7,8-dihydropteridine + 4-Aminobenzoate → Dihydropteroate + H2O  (cytosol)
   Genes: ERR1203943.contigs.RAST.CDS.1066
   MetaNetX MNXR1587

12. 5-Formethyltetrahydrofolate Cyclo-Ligase (FTHFCL), EC 6.3.3.2
   5-formyltetrahydrofolate(2-) + ATP → ADP + 5,10-Methenyltetrahydrofolate + phosphate  (cytosol)
   Genes: ERR1203943.contigs.RAST.CDS.238
   Rhea 10491; KEGG R02301; MetaNetX MNXR99668

13. Methylenetetrahydrofolate Dehydrogenase (NADP) (MTHFD), EC 1.5.1.5
   5,10-Methylenetetrahydrofolate + NADP+ ⇌ 5,10-Methenyltetrahydrofolate + NADPH  (cytosol)
   Genes: ERR1203943.contigs.RAST.CDS.1525 and ERR1203943.contigs.RAST.CDS.1525
   Rhea 22815; KEGG R01220; MetaNetX MNXR101749

14. 2-amino-4-hydroxy-6-hydroxymethyldihydropteridine diphosphokinase (HPPK), EC 2.7.6.3
   2-Amino-4-hydroxy-6-hydroxymethyl-7,8-dihydropteridine + ATP → 2-Amino-4-hydroxy-6-hydroxymethyl-7,8-dihydropteridine diphosphate + AMP + H+  (cytosol)
   Genes: ERR1203943.contigs.RAST.CDS.1065
   MetaNetX MNXR55638

15. dihydropteroate synthase (FOLD3), EC 2.5.1.15
   2-Amino-4-hydroxy-6-hydroxymethyl-7,8-dihydropteridine diphosphate + 4-Aminobenzoate → Dihydropteroate + Diphosphate  (cytosol)
   Genes: ERR1203943.contigs.RAST.CDS.1066
   MetaNetX MNXR69004

16. methylenetetrahydrofolate reductase NADPH2 (METFR), EC 1.5.1.20
   5-Methyltetrahydrofolate + NADP+ ⇌ 2 H+ + 5,10-Methylenetetrahydrofolate + NADPH  (cytosol)
   Genes: ERR1203943.contigs.RAST.CDS.2207
   MetaNetX MNXR3645

17. GTP 7, 8-8, 9-Dihydrolase (r0120), EC 3.5.4.16
   GTP + H2O → Formamidopyrimidine nucleoside triphosphate  (cytosol)
   Genes: ERR1203943.contigs.RAST.CDS.1068
   MetaNetX MNXR2834

18. Formamidopyrimidine Nucleoside Triphosphate 7, 8-8, 9-Dihydrolase (r0775), EC 3.5.4.16
   Formamidopyrimidine nucleoside triphosphate + H2O → 2,5-Diaminopyrimidine nucleoside triphosphate + Formate + H+  (cytosol)
   Genes: ERR1203943.contigs.RAST.CDS.1068
   MetaNetX MNXR85297

19. GTP 7, 8-8, 9-Dihydrolase (r0777), EC 3.5.4.16
   2,5-Diaminopyrimidine nucleoside triphosphate → 2,5-Diamino-6-(5-triphosphoryl-3,4-trihydroxy-2-oxopentyl)- amino-4-oxopyrimidine  (cytosol)
   Genes: ERR1203943.contigs.RAST.CDS.1068
   MetaNetX MNXR74388

20. 2-Amino-4-Hydroxy-6- (Erythro-1, 2, 3-Trihydroxypropyl) Dihydropteridine Triphosphate 7, 8-8, 9-Dihydrolase (r0708), EC 3.5.4.16
   7,8-dihydroneopterin 3-triphosphate(4-) + H2O → 2,5-Diamino-6-(5-triphosphoryl-3,4-trihydroxy-2-oxopentyl)- amino-4-oxopyrimidine  (cytosol)
   Genes: ERR1203943.contigs.RAST.CDS.1068
   MetaNetX MNXR74304